iMO1056 (opencobra/cobratoolbox): Riboflavin Metabolism
Organism: Pseudomonas aeruginosa PAO1
8 reactions and 7 genes.

- 3 H2O + GTP → 2 H+ + Diphosphate + Formate + 2,5-Diamino-6-hydroxy-4-(5'-phosphoribosylamino)-pyrimidine in the cytosol. GTP cyclohydrolase II, encoded by ribB [PA4054] or ribA [PA4047].
- H2O + 2,5-Diamino-6-hydroxy-4-(5'-phosphoribosylamino)-pyrimidine + H+ → 5-Amino-6-(5'-phosphoribosylamino)uracil + Ammonium in the cytosol. diaminohydroxyphosphoribosylaminopyrimidine deaminase (EC 3.5.4.26), encoded by ribD [PA4056].
- 5-Amino-6-(5'-phosphoribosylamino)uracil + NADPH + H+ → NADP+ + 5-Amino-6-(5'-phosphoribitylamino)uracil in the cytosol. 5-amino-6-(5-phosphoribosylamino)uracil reductase (EC 1.1.1.193), encoded by ribD [PA4056].
- 5-Amino-6-(5'-phosphoribitylamino)uracil + H2O → 4-(1-D-Ribitylamino)-5-aminouracil + Phosphate in the cytosol. pyrimidine phosphatase (EC 3.1.3.-, 3.1.3.104), encoded by aceK [PA1376].
- 4-(1-D-Ribitylamino)-5-aminouracil + 3,4-dihydroxy-2-butanone 4-phosphate → 2 H2O + Phosphate + 6,7-Dimethyl-8-(1-D-ribityl)lumazine in the cytosol. riboflavin synthase (EC 2.5.1.78, 2.5.1.9), encoded by ribE [PA4053].
- 2 6,7-Dimethyl-8-(1-D-ribityl)lumazine → 4-(1-D-Ribitylamino)-5-aminouracil + Riboflavin in the cytosol. riboflavin synthase (EC 2.5.1.9), encoded by ribC [PA4055] and ribE [PA4053].
- ATP + Riboflavin → H+ + ADP + flavin mononucleotide in the cytosol. riboflavin kinase (EC 2.7.1.26), encoded by ribF [PA4561].
- ATP + H+ + flavin mononucleotide → FAD + Diphosphate in the cytosol. FMN adenylyltransferase (EC 2.7.7.2), encoded by ribF [PA4561].